Trypanosoma cruzi Dm28c_GCA_003177105.1.seed (wupeng1998/PEAR): Folate biosynthesis
Organism: Trypanosoma cruzi Dm28c
6 reactions and 1 gene.
The model file names no subsystems; reactions are grouped by the subsystem or pathway that their identifiers have in BiGG, VMH, KEGG or MetaCyc, so a group may be only a fragment of its pathway.

1. 2-amino-4-hydroxy-6-(D-erythro-1,2,3-trihydroxypropyl)-7,8-dihydropteridine glycolaldehyde-lyase, EC 4.1.2.25
   Dihydroneopterin => Glycolaldehyde + 6-hydroxymethyl dihydropterin  (cytosol)

2. 2-amino-4-hydroxy-6-hydroxymethyl-7,8-dihydropteridine:4-aminobenzoate 2-amino-4-hydroxydihydropteridine-6-methenyltransferase, EC 2.5.1.15
   ABEE + 6-hydroxymethyl dihydropterin => H2O + Dihydropteroate  (cytosol)

3. 7,8-dihydropteroate:L-glutamate ligase (ADP-forming), EC 6.3.2.12, 6.3.2.17
   ATP + L-Glutamate + Dihydropteroate => ADP + Phosphate + H+ + Dihydrofolate  (cytosol)
   Genes: PWU89704.1 and PWU89704.1

4. chorismate:L-glutamine aminotransferase, EC 2.6.1.85
   L-Glutamine + Chorismate => L-Glutamate + ADC  (cytosol)

5. Tetrahydrofolate:L-glutamate gamma-ligase (ADP-forming), EC 6.3.2.17
   ATP + L-Glutamate + Tetrahydrofolate => ADP + Phosphate + H+ + THF-L-glutamate  (cytosol)
   Genes: PWU89704.1

6. 4-amino-4-deoxychorismate pyruvate-lyase, EC 4.1.3.38
   ADC => Pyruvate + H+ + ABEE  (cytosol)